A KEGG organism pathway
Organism: Mycolicibacterium goodii (Prokaryotes > Bacteria > Actinomycetota > Mycolicibacterium) (part 2 of 10)
Derived from the reference map by orthology, which does not show that the pathway is active here.

Reaction sequence 5:
Step 11: 1-(5'-Phosphoribosyl)-5-formamido-4-imidazolecarboxamide <=> IMP. IMP + H2O <=> 1-(5'-Phosphoribosyl)-5-formamido-4-imidazolecarboxamide (R01127, EC 3.5.4.10). Catalysed by phosphoribosylaminoimidazolecarboxamide formyltransferase / IMP cyclohydrolase: purH.

Reaction sequence 6:
Step 1: beta-D-Glucose 6-phosphate <=> D-Glucono-1,5-lactone 6-phosphate. beta-D-Glucose 6-phosphate + NADP+ <=> D-Glucono-1,5-lactone 6-phosphate + NADPH + H+ (R02736, EC 1.1.1.363, 1.1.1.49). Catalysed by glucose-6-phosphate 1-dehydrogenase: AFA91_08400, AFA91_17085, AFA91_24305. Alternatively: beta-D-Glucose 6-phosphate + NAD+ <=> D-Glucono-1,5-lactone 6-phosphate + NADH + H+ (R10907, EC 1.1.1.363). Catalysed by glucose-6-phosphate 1-dehydrogenase: AFA91_08400, AFA91_17085, AFA91_24305.
Step 2: D-Glucono-1,5-lactone 6-phosphate <=> 6-Phospho-D-gluconate. D-Glucono-1,5-lactone 6-phosphate + H2O <=> 6-Phospho-D-gluconate (R02035, EC 3.1.1.31). Catalysed by 6-phosphogluconolactonase: AFA91_24315.
Step 3: 6-Phospho-D-gluconate <=> D-Ribulose 5-phosphate. 6-Phospho-D-gluconate + NADP+ <=> D-Ribulose 5-phosphate + CO2 + NADPH + H+ (R01528, EC 1.1.1.44). Catalysed by 6-phosphogluconate dehydrogenase: AFA91_06790, AFA91_17080, AFA91_21720. Alternatively: 6-Phospho-D-gluconate + NAD+ <=> D-Ribulose 5-phosphate + CO2 + NADH + H+ (R10221, EC 1.1.1.343). Catalysed by 6-phosphogluconate dehydrogenase: AFA91_06790, AFA91_17080, AFA91_21720.
Step 4: D-Ribulose 5-phosphate <=> D-Xylulose 5-phosphate (R01529, EC 5.1.3.1). Catalysed by ribulose-phosphate 3-epimerase: AFA91_21855, AFA91_24455.
Step 5: From the product of step 3: D-Ribulose 5-phosphate <=> D-Ribose 5-phosphate. D-Ribose 5-phosphate <=> D-Ribulose 5-phosphate (R01056, EC 5.3.1.6). Catalysed by ribose 5-phosphate isomerase B: AFA91_05900, AFA91_17115, AFA91_23520, AFA91_26620.
Step 6: D-Ribose 5-phosphate + D-Xylulose 5-phosphate <=> Sedoheptulose 7-phosphate + D-Glyceraldehyde 3-phosphate. Sedoheptulose 7-phosphate + D-Glyceraldehyde 3-phosphate <=> D-Ribose 5-phosphate + D-Xylulose 5-phosphate (R01641, EC 2.2.1.1). Catalysed by transketolase: AFA91_16080, AFA91_16085, AFA91_24295.
Step 7: Sedoheptulose 7-phosphate + D-Glyceraldehyde 3-phosphate <=> D-Erythrose 4-phosphate + D-Fructose 6-phosphate (R08575, EC 2.2.1.2). Catalysed by transaldolase: AFA91_24300.
Step 8: D-Erythrose 4-phosphate + D-Xylulose 5-phosphate <=> D-Fructose 6-phosphate + D-Glyceraldehyde 3-phosphate. D-Fructose 6-phosphate + D-Glyceraldehyde 3-phosphate <=> D-Erythrose 4-phosphate + D-Xylulose 5-phosphate (R01067, EC 2.2.1.1). Catalysed by transketolase: AFA91_16080, AFA91_16085, AFA91_24295.
Step 9: D-Fructose 6-phosphate <=> alpha-D-Glucose 6-phosphate. alpha-D-Glucose 6-phosphate <=> D-Fructose 6-phosphate (R13199, EC 5.3.1.9). Catalysed by glucose-6-phosphate isomerase: AFA91_12970.
Step 10: alpha-D-Glucose 6-phosphate <=> beta-D-Glucose 6-phosphate (R02739, EC 5.3.1.9). Catalysed by glucose-6-phosphate isomerase: AFA91_12970.

Reaction sequence 7:
Step 1: Pyruvate <=> (S)-2-Acetolactate. (S)-2-Acetolactate + CO2 <=> 2 Pyruvate (R00226, EC 2.2.1.6). Catalysed by acetolactate synthase I/II/III large subunit: AFA91_18145, AFA91_18330, AFA91_19765, AFA91_27670, AFA91_31455; acetolactate synthase I/III small subunit: AFA91_27665.
Step 2: (S)-2-Acetolactate <=> 3-Hydroxy-3-methyl-2-oxobutanoic acid (R05071, EC 1.1.1.86). Catalysed by ketol-acid reductoisomerase: AFA91_20220, AFA91_27660.
Step 3: 3-Hydroxy-3-methyl-2-oxobutanoic acid => (R)-2,3-Dihydroxy-3-methylbutanoate. (R)-2,3-Dihydroxy-3-methylbutanoate + NADP+ <=> 3-Hydroxy-3-methyl-2-oxobutanoic acid + NADPH + H+ (R04440, EC 1.1.1.86). Catalysed by ketol-acid reductoisomerase: AFA91_20220, AFA91_27660.
- Alternative to steps 2-3: (S)-2-Acetolactate => (R)-2,3-Dihydroxy-3-methylbutanoate. (R)-2,3-Dihydroxy-3-methylbutanoate + NADP+ <=> (S)-2-Acetolactate + NADPH + H+ (R04439, EC 1.1.1.86). Catalysed by ketol-acid reductoisomerase: AFA91_20220, AFA91_27660.
Step 4: (R)-2,3-Dihydroxy-3-methylbutanoate <=> 3-Methyl-2-oxobutanoic acid. (R)-2,3-Dihydroxy-3-methylbutanoate <=> 3-Methyl-2-oxobutanoic acid + H2O (R04441, EC 4.2.1.9). Catalysed by dihydroxy-acid dehydratase: AFA91_07930, AFA91_09405, AFA91_32390.
Step 5: 3-Methyl-2-oxobutanoic acid <=> L-Valine. L-Valine + 2-Oxoglutarate <=> 3-Methyl-2-oxobutanoic acid + L-Glutamate (R01214, EC 2.6.1.42). Catalysed by branched-chain amino acid aminotransferase: AFA91_01550, AFA91_18715.
Step 6: New starting compound: 2-Oxobutanoate <=> (S)-2-Aceto-2-hydroxybutanoate. Pyruvate + 2-Oxobutanoate <=> (S)-2-Aceto-2-hydroxybutanoate + CO2 (R08648, EC 2.2.1.6). Catalysed by acetolactate synthase I/II/III large subunit: AFA91_18145, AFA91_18330, AFA91_19765, AFA91_27670, AFA91_31455; acetolactate synthase I/III small subunit: AFA91_27665.
Step 7: (S)-2-Aceto-2-hydroxybutanoate <=> (R)-3-Hydroxy-3-methyl-2-oxopentanoate (R05069, EC 1.1.1.86). Catalysed by ketol-acid reductoisomerase: AFA91_20220, AFA91_27660.
Step 8: (R)-3-Hydroxy-3-methyl-2-oxopentanoate => (R)-2,3-Dihydroxy-3-methylpentanoate. (R)-2,3-Dihydroxy-3-methylpentanoate + NADP+ <=> (R)-3-Hydroxy-3-methyl-2-oxopentanoate + NADPH + H+ (R05068, EC 1.1.1.86). Catalysed by ketol-acid reductoisomerase: AFA91_20220, AFA91_27660.
Step 9: (R)-2,3-Dihydroxy-3-methylpentanoate <=> (S)-3-Methyl-2-oxopentanoic acid. (R)-2,3-Dihydroxy-3-methylpentanoate <=> (S)-3-Methyl-2-oxopentanoic acid + H2O (R05070, EC 4.2.1.9). Catalysed by dihydroxy-acid dehydratase: AFA91_07930, AFA91_09405, AFA91_32390.
Step 10: (S)-3-Methyl-2-oxopentanoic acid <=> L-Isoleucine. L-Isoleucine + 2-Oxoglutarate <=> (S)-3-Methyl-2-oxopentanoic acid + L-Glutamate (R02199, EC 2.6.1.42). Catalysed by branched-chain amino acid aminotransferase: AFA91_01550, AFA91_18715.

Reaction sequence 8:
Step 1: alpha-D-Glucose <=> alpha-D-Glucose 6-phosphate. ATP + alpha-D-Glucose <=> ADP + alpha-D-Glucose 6-phosphate (R01786, EC 2.7.1.2). Catalysed by glucokinase: AFA91_32075. Alternatively: Polyphosphate + alpha-D-Glucose <=> Polyphosphate + alpha-D-Glucose 6-phosphate (R02189, EC 2.7.1.63). Catalysed by polyphosphate glucokinase: AFA91_25690.
Step 2: alpha-D-Glucose 6-phosphate <=> D-Fructose 6-phosphate. Reaction R13199 (AFA91_12970), as in step 9 of reaction sequence 6.
Step 3: D-Fructose 6-phosphate <=> D-Fructose 1,6-bisphosphate. ATP + D-Fructose 6-phosphate <=> ADP + D-Fructose 1,6-bisphosphate (R00756, EC 2.7.1.11). Catalysed by ATP-dependent phosphofructokinase / diphosphate-dependent phosphofructokinase: AFA91_27700.
Step 4: D-Fructose 1,6-bisphosphate <=> Glycerone phosphate + D-Glyceraldehyde 3-phosphate (R01068, EC 4.1.2.13). Catalysed by fructose-bisphosphate aldolase, class I: AFA91_22270; fructose-bisphosphate aldolase, class II: AFA91_01650, AFA91_09545.
Step 5: Glycerone phosphate <=> D-Glyceraldehyde 3-phosphate. D-Glyceraldehyde 3-phosphate <=> Glycerone phosphate (R01015, EC 5.3.1.1). Catalysed by triosephosphate isomerase (TIM): AFA91_24365.
Step 6: D-Glyceraldehyde 3-phosphate <=> 3-Phospho-D-glyceroyl phosphate. D-Glyceraldehyde 3-phosphate + Orthophosphate + NAD+ <=> 3-Phospho-D-glyceroyl phosphate + NADH + H+ (R01061, EC 1.2.1.12). Catalysed by glyceraldehyde 3-phosphate dehydrogenase (phosphorylating): AFA91_24375.
Step 7: 3-Phospho-D-glyceroyl phosphate <=> 3-Phospho-D-glycerate. ATP + 3-Phospho-D-glycerate <=> ADP + 3-Phospho-D-glyceroyl phosphate (R01512, EC 2.7.2.3). Catalysed by phosphoglycerate kinase: pgk (AFA91_24370).
Step 8: 3-Phospho-D-glycerate <=> 2-Phospho-D-glycerate. 2-Phospho-D-glycerate <=> 3-Phospho-D-glycerate (R01518, EC 5.4.2.11). Catalysed by 2,3-bisphosphoglycerate-dependent phosphoglycerate mutase: gpmA (AFA91_00600), AFA91_19425, AFA91_26640.
Step 9: 2-Phospho-D-glycerate <=> Phosphoenolpyruvate. 2-Phospho-D-glycerate <=> Phosphoenolpyruvate + H2O (R00658, EC 4.2.1.11). Catalysed by enolase 1/2/3: AFA91_13635.
Step 10: Phosphoenolpyruvate <=> Pyruvate. ATP + Pyruvate <=> ADP + Phosphoenolpyruvate (R00200, EC 2.7.1.40). Catalysed by pyruvate kinase: AFA91_07655, AFA91_23730.

Reaction sequence 9:
Step 1: 5-Phospho-alpha-D-ribose 1-diphosphate <=> 1-(5-Phospho-D-ribosyl)-ATP. 1-(5-Phospho-D-ribosyl)-ATP + Diphosphate <=> ATP + 5-Phospho-alpha-D-ribose 1-diphosphate (R01071, EC 2.4.2.17). Catalysed by ATP phosphoribosyltransferase: AFA91_19195.
Step 2: 1-(5-Phospho-D-ribosyl)-ATP <=> Phosphoribosyl-AMP. 1-(5-Phospho-D-ribosyl)-ATP + H2O <=> Phosphoribosyl-AMP + Diphosphate (R04035, EC 3.6.1.31). Catalysed by phosphoribosyl-ATP pyrophosphohydrolase: hisE (AFA91_19190).
Step 3: Phosphoribosyl-AMP <=> 5-(5-Phospho-D-ribosylaminoformimino)-1-(5-phosphoribosyl)-imidazole-4-carboxamide. Phosphoribosyl-AMP + H2O <=> 5-(5-Phospho-D-ribosylaminoformimino)-1-(5-phosphoribosyl)-imidazole-4-carboxamide (R04037, EC 3.5.4.19). Catalysed by phosphoribosyl-AMP cyclohydrolase: AFA91_23815.
Step 4: 5-(5-Phospho-D-ribosylaminoformimino)-1-(5-phosphoribosyl)-imidazole-4-carboxamide <=> N-(5'-Phospho-D-1'-ribulosylformimino)-5-amino-1-(5''-phospho-D-ribosyl)-4-imidazolecarboxamide (R04640, EC 5.3.1.16). Catalysed by phosphoribosyl isomerase A: AFA91_23830.
Step 5: N-(5'-Phospho-D-1'-ribulosylformimino)-5-amino-1-(5''-phospho-D-ribosyl)-4-imidazolecarboxamide <=> D-erythro-1-(Imidazol-4-yl)glycerol 3-phosphate. N-(5'-Phospho-D-1'-ribulosylformimino)-5-amino-1-(5''-phospho-D-ribosyl)-4-imidazolecarboxamide + L-Glutamine <=> D-erythro-1-(Imidazol-4-yl)glycerol 3-phosphate + 1-(5'-Phosphoribosyl)-5-amino-4-imidazolecarboxamide + L-Glutamate (R04558, EC 4.3.2.10). Catalysed by imidazole glycerol-phosphate synthase subunit HisF: AFA91_23820; imidazole glycerol-phosphate synthase subunit HisH: AFA91_23835.
Step 6: D-erythro-1-(Imidazol-4-yl)glycerol 3-phosphate <=> 3-(Imidazol-4-yl)-2-oxopropyl phosphate. D-erythro-1-(Imidazol-4-yl)glycerol 3-phosphate <=> 3-(Imidazol-4-yl)-2-oxopropyl phosphate + H2O (R03457, EC 4.2.1.19). Catalysed by imidazoleglycerol-phosphate dehydratase: AFA91_23840.
Step 7: 3-(Imidazol-4-yl)-2-oxopropyl phosphate <=> L-Histidinol phosphate. L-Histidinol phosphate + 2-Oxoglutarate <=> 3-(Imidazol-4-yl)-2-oxopropyl phosphate + L-Glutamate (R03243, EC 2.6.1.9). Catalysed by histidinol-phosphate aminotransferase: AFA91_02545, AFA91_04085, AFA91_23845, AFA91_31440.
Step 8: L-Histidinol phosphate <=> L-Histidinol. L-Histidinol phosphate + H2O <=> L-Histidinol + Orthophosphate (R03013, EC 3.1.3.15). Catalysed by histidinol-phosphatase: AFA91_15210, AFA91_28670.
Step 9: L-Histidinol <=> L-Histidinal. L-Histidinol + NAD+ <=> L-Histidinal + NADH + H+ (R03012, EC 1.1.1.23). Catalysed by histidinol dehydrogenase: AFA91_23850.
Step 10: L-Histidinal <=> L-Histidine. L-Histidinal + H2O + NAD+ <=> L-Histidine + NADH + H+ (R01163, EC 1.1.1.23). Catalysed by histidinol dehydrogenase: AFA91_23850.

Reaction sequence 10:
Step 1: L-Aspartate <=> 4-Phospho-L-aspartate. ATP + L-Aspartate <=> ADP + 4-Phospho-L-aspartate (R00480, EC 2.7.2.4). Catalysed by aspartate kinase: AFA91_03495.
Step 2: 4-Phospho-L-aspartate <=> L-Aspartate 4-semialdehyde. L-Aspartate 4-semialdehyde + Orthophosphate + NADP+ <=> 4-Phospho-L-aspartate + NADPH + H+ (R02291, EC 1.2.1.11). Catalysed by aspartate-semialdehyde dehydrogenase: AFA91_03490.
Step 3: L-Aspartate 4-semialdehyde <=> (2S,4S)-4-Hydroxy-2,3,4,5-tetrahydrodipicolinate. L-Aspartate 4-semialdehyde + Pyruvate <=> (2S,4S)-4-Hydroxy-2,3,4,5-tetrahydrodipicolinate + H2O (R10147, EC 4.3.3.7). Catalysed by 4-hydroxy-tetrahydrodipicolinate synthase: AFA91_00875, AFA91_06100, AFA91_26055.
Step 4: (2S,4S)-4-Hydroxy-2,3,4,5-tetrahydrodipicolinate <=> 2,3,4,5-Tetrahydrodipicolinate. 2,3,4,5-Tetrahydrodipicolinate + NAD+ + H2O <=> (2S,4S)-4-Hydroxy-2,3,4,5-tetrahydrodipicolinate + NADH + H+ (R04198, EC 1.17.1.8). Catalysed by 4-hydroxy-tetrahydrodipicolinate reductase: AFA91_01745, AFA91_26205. Alternatively: 2,3,4,5-Tetrahydrodipicolinate + NADP+ + H2O <=> (2S,4S)-4-Hydroxy-2,3,4,5-tetrahydrodipicolinate + NADPH + H+ (R04199, EC 1.17.1.8). Catalysed by 4-hydroxy-tetrahydrodipicolinate reductase: AFA91_01745, AFA91_26205.
Step 5: 2,3,4,5-Tetrahydrodipicolinate <=> N-Succinyl-2-L-amino-6-oxoheptanedioate. Succinyl-CoA + 2,3,4,5-Tetrahydrodipicolinate + H2O <=> CoA + N-Succinyl-2-L-amino-6-oxoheptanedioate (R04365, EC 2.3.1.117). Catalysed by 2,3,4,5-tetrahydropyridine-2,6-dicarboxylate N-succinyltransferase: AFA91_15010.
Step 6: N-Succinyl-2-L-amino-6-oxoheptanedioate <=> N-Succinyl-LL-2,6-diaminoheptanedioate. N-Succinyl-LL-2,6-diaminoheptanedioate + 2-Oxoglutarate <=> N-Succinyl-2-L-amino-6-oxoheptanedioate + L-Glutamate (R04475, EC 2.6.1.17). Catalysed by acetylornithine/N-succinyldiaminopimelate aminotransferase: AFA91_21100; N-succinyldiaminopimelate aminotransferase: AFA91_12020.
Step 7: N-Succinyl-LL-2,6-diaminoheptanedioate <=> LL-2,6-Diaminoheptanedioate. N-Succinyl-LL-2,6-diaminoheptanedioate + H2O <=> Succinate + LL-2,6-Diaminoheptanedioate (R02734, EC 3.5.1.18). Catalysed by succinyl-diaminopimelate desuccinylase: AFA91_15015, AFA91_27090.
Step 8: LL-2,6-Diaminoheptanedioate <=> meso-2,6-Diaminoheptanedioate (R02735, EC 5.1.1.7). Catalysed by diaminopimelate epimerase: AFA91_25820.
Step 9: meso-2,6-Diaminoheptanedioate <=> L-Lysine. meso-2,6-Diaminoheptanedioate <=> L-Lysine + CO2 (R00451, EC 4.1.1.20). Catalysed by diaminopimelate decarboxylase: AFA91_03210, AFA91_15735.

Reaction sequence 11:
Step 1: Cob(II)yrinate a,c diamide <=> Adenosyl cobyrinate a,c diamide. 2 ATP + 2 Cob(II)yrinate a,c diamide + [Reduced NADPH---hemoprotein reductase] <=> 2 Triphosphate + 2 Adenosyl cobyrinate a,c diamide + [Oxidized NADPH---hemoprotein reductase] (R12184, EC 2.5.1.17). Catalysed by cob(I)alamin adenosyltransferase: AFA91_15845, AFA91_20140; cob(I)alamin adenosyltransferase: AFA91_20095, AFA91_26430.
Step 2: Adenosyl cobyrinate a,c diamide <=> Adenosyl cobyrinate hexaamide. Adenosyl cobyrinate a,c diamide + 4 L-Glutamine + 4 ATP + 4 H2O <=> Adenosyl cobyrinate hexaamide + 4 L-Glutamate + 4 Orthophosphate + 4 ADP (R05225, EC 6.3.5.10). Catalysed by adenosylcobyric acid synthase: AFA91_20075, AFA91_26725.
Step 3: Adenosyl cobyrinate hexaamide <=> Adenosyl cobinamide. ATP + Adenosyl cobyrinate hexaamide + (R)-1-Aminopropan-2-ol <=> ADP + Orthophosphate + Adenosyl cobinamide (R07302, EC 6.3.1.10). Catalysed by adenosylcobinamide-phosphate synthase: AFA91_18545.
Step 4: Adenosyl cobinamide <=> Adenosyl cobinamide phosphate. Adenosyl cobinamide + ATP <=> Adenosyl cobinamide phosphate + ADP (R05221, EC 2.7.1.156). Catalysed by adenosylcobinamide kinase / adenosylcobinamide-phosphate guanylyltransferase: AFA91_18730. Alternatively: Adenosyl cobinamide + GTP <=> Adenosyl cobinamide phosphate + GDP (R06558, EC 2.7.1.156). Catalysed by adenosylcobinamide kinase / adenosylcobinamide-phosphate guanylyltransferase: AFA91_18730.
- Alternative to steps 3-4: Adenosyl cobyrinate hexaamide <=> Adenosyl cobinamide phosphate. Adenosyl cobyrinate hexaamide + D-1-Aminopropan-2-ol O-phosphate + ATP <=> Adenosyl cobinamide phosphate + ADP + Orthophosphate (R06529, EC 6.3.1.10). Catalysed by adenosylcobinamide-phosphate synthase: AFA91_18545.
Step 5: Adenosyl cobinamide phosphate <=> Adenosine-GDP-cobinamide. Adenosyl cobinamide phosphate + GTP <=> Adenosine-GDP-cobinamide + Diphosphate (R05222, EC 2.7.7.62). Catalysed by adenosylcobinamide kinase / adenosylcobinamide-phosphate guanylyltransferase: AFA91_18730.
Step 6: New starting compound: Dimethylbenzimidazole <=> N1-(5-Phospho-alpha-D-ribosyl)-5,6-dimethylbenzimidazole. Nicotinate D-ribonucleotide + Dimethylbenzimidazole <=> Nicotinate + N1-(5-Phospho-alpha-D-ribosyl)-5,6-dimethylbenzimidazole + H+ (R04148, EC 2.4.2.21). Catalysed by nicotinate-nucleotide--dimethylbenzimidazole phosphoribosyltransferase: AFA91_18725, AFA91_20085.
Step 7: N1-(5-Phospho-alpha-D-ribosyl)-5,6-dimethylbenzimidazole <=> alpha-Ribazole. N1-(5-Phospho-alpha-D-ribosyl)-5,6-dimethylbenzimidazole + H2O <=> alpha-Ribazole + Orthophosphate (R04594, EC 3.1.3.73). Catalysed by ribonuclease H / adenosylcobalamin/alpha-ribazole phosphatase: AFA91_18575.
Step 8: Adenosine-GDP-cobinamide + alpha-Ribazole <=> Cobamide coenzyme. Cobamide coenzyme + GMP <=> Adenosine-GDP-cobinamide + alpha-Ribazole (R05223, EC 2.7.8.26). Catalysed by adenosylcobinamide-GDP ribazoletransferase: AFA91_18720.

Reaction sequence 12:
Step 1: Oxaloacetate <=> Phosphoenolpyruvate. GTP + Oxaloacetate <=> GDP + Phosphoenolpyruvate + CO2 (R00431, EC 4.1.1.32). Catalysed by phosphoenolpyruvate carboxykinase (GTP): AFA91_08060. Alternatively: ITP + Oxaloacetate <=> IDP + Phosphoenolpyruvate + CO2 (R00726, EC 4.1.1.32). Catalysed by phosphoenolpyruvate carboxykinase (GTP): AFA91_08060.
Step 2: Phosphoenolpyruvate <=> 2-Phospho-D-glycerate. Reaction R00658 (AFA91_13635), as in step 9 of reaction sequence 8.
Step 3: 2-Phospho-D-glycerate <=> 3-Phospho-D-glycerate. Reaction R01518 (gpmA, AFA91_19425, AFA91_26640), as in step 8 of reaction sequence 8.
Step 4: 3-Phospho-D-glycerate <=> 3-Phospho-D-glyceroyl phosphate. Reaction R01512 (pgk), as in step 7 of reaction sequence 8.
Step 5: 3-Phospho-D-glyceroyl phosphate <=> D-Glyceraldehyde 3-phosphate. Reaction R01061 (AFA91_24375), as in step 6 of reaction sequence 8.
Step 6: D-Glyceraldehyde 3-phosphate <=> Glycerone phosphate. Reaction R01015 (AFA91_24365), as in step 5 of reaction sequence 8.
Step 7: Glycerone phosphate + D-Glyceraldehyde 3-phosphate <=> D-Fructose 1,6-bisphosphate. Reaction R01068 (AFA91_22270, AFA91_01650, AFA91_09545), as in step 4 of reaction sequence 8.
Step 8: D-Fructose 1,6-bisphosphate <=> D-Fructose 6-phosphate. D-Fructose 1,6-bisphosphate + H2O <=> D-Fructose 6-phosphate + Orthophosphate (R00762, EC 3.1.3.11). Catalysed by fructose-1,6-bisphosphatase II: AFA91_14430; fructose-bisphosphatase: AFA91_29330.

Reaction sequence 13:
Step 1: D-Glyceraldehyde 3-phosphate + Pyruvate <=> 1-Deoxy-D-xylulose 5-phosphate. Pyruvate + D-Glyceraldehyde 3-phosphate <=> 1-Deoxy-D-xylulose 5-phosphate + CO2 (R05636, EC 2.2.1.7). Catalysed by 1-deoxy-D-xylulose-5-phosphate synthase: AFA91_02195, AFA91_25610.
Step 2: 1-Deoxy-D-xylulose 5-phosphate <=> 2-C-Methyl-D-erythritol 4-phosphate. 2-C-Methyl-D-erythritol 4-phosphate + NADP+ <=> 1-Deoxy-D-xylulose 5-phosphate + NADPH + H+ (R05688, EC 1.1.1.267). Catalysed by 1-deoxy-D-xylulose-5-phosphate reductoisomerase: AFA91_26770.
Step 3: 2-C-Methyl-D-erythritol 4-phosphate <=> 4-(Cytidine 5'-diphospho)-2-C-methyl-D-erythritol. 2-C-Methyl-D-erythritol 4-phosphate + CTP <=> 4-(Cytidine 5'-diphospho)-2-C-methyl-D-erythritol + Diphosphate (R05633, EC 2.7.7.60). Catalysed by 2-C-methyl-D-erythritol 4-phosphate cytidylyltransferase: AFA91_10395.
Step 4: 4-(Cytidine 5'-diphospho)-2-C-methyl-D-erythritol <=> 2-Phospho-4-(cytidine 5'-diphospho)-2-C-methyl-D-erythritol. 4-(Cytidine 5'-diphospho)-2-C-methyl-D-erythritol + ATP <=> 2-Phospho-4-(cytidine 5'-diphospho)-2-C-methyl-D-erythritol + ADP (R05634, EC 2.7.1.148). Catalysed by 4-diphosphocytidyl-2-C-methyl-D-erythritol kinase: AFA91_13525.
Step 5: 2-Phospho-4-(cytidine 5'-diphospho)-2-C-methyl-D-erythritol <=> 2-C-Methyl-D-erythritol 2,4-cyclodiphosphate. 2-Phospho-4-(cytidine 5'-diphospho)-2-C-methyl-D-erythritol <=> 2-C-Methyl-D-erythritol 2,4-cyclodiphosphate + CMP (R05637, EC 4.6.1.12). Catalysed by 2-C-methyl-D-erythritol 2,4-cyclodiphosphate synthase: AFA91_10400.
Step 6: 2-C-Methyl-D-erythritol 2,4-cyclodiphosphate <=> 1-Hydroxy-2-methyl-2-butenyl 4-diphosphate. 2-C-Methyl-D-erythritol 2,4-cyclodiphosphate + 2 Reduced ferredoxin <=> 1-Hydroxy-2-methyl-2-butenyl 4-diphosphate + H2O + 2 Oxidized ferredoxin (R08689, EC 1.17.7.1). Catalysed by (E)-4-hydroxy-3-methylbut-2-enyl-diphosphate synthase: AFA91_02190, AFA91_26760. Alternatively: 1-Hydroxy-2-methyl-2-butenyl 4-diphosphate + H2O + Oxidized flavodoxin <=> 2-C-Methyl-D-erythritol 2,4-cyclodiphosphate + Reduced flavodoxin (R10859, EC 1.17.7.3). Catalysed by (E)-4-hydroxy-3-methylbut-2-enyl-diphosphate synthase: AFA91_02190, AFA91_26760.
Step 7: 1-Hydroxy-2-methyl-2-butenyl 4-diphosphate <=> Isopentenyl diphosphate. 1-Hydroxy-2-methyl-2-butenyl 4-diphosphate + 2 Reduced ferredoxin + 2 H+ <=> Isopentenyl diphosphate + 2 Oxidized ferredoxin + H2O (R05884, EC 1.17.7.4). Catalysed by 4-hydroxy-3-methylbut-2-en-1-yl diphosphate reductase: AFA91_02200, AFA91_14510.
Step 8: Isopentenyl diphosphate <=> Dimethylallyl diphosphate (R01123, EC 5.3.3.2). Catalysed by isopentenyl-diphosphate Delta-isomerase: AFA91_27860.

Reaction sequence 14:
Step 1: L-Glutamyl-tRNA(Glu) <=> (S)-4-Amino-5-oxopentanoate. L-Glutamyl-tRNA(Glu) + NADPH + H+ <=> (S)-4-Amino-5-oxopentanoate + tRNA(Glu) + NADP+ (R04109, EC 1.2.1.70). Catalysed by glutamyl-tRNA reductase: AFA91_00430.
Step 2: (S)-4-Amino-5-oxopentanoate <=> 5-Aminolevulinate. 5-Aminolevulinate <=> (S)-4-Amino-5-oxopentanoate (R02272, EC 5.4.3.8). Catalysed by glutamate-1-semialdehyde 2,1-aminomutase: AFA91_00355, AFA91_00500, AFA91_02285, AFA91_10925, AFA91_19895.
Step 3: 5-Aminolevulinate <=> Porphobilinogen. 2 5-Aminolevulinate <=> Porphobilinogen + 2 H2O (R00036, EC 4.2.1.24). Catalysed by porphobilinogen synthase: AFA91_00415.
Step 4: Porphobilinogen <=> Hydroxymethylbilane. 4 Porphobilinogen + H2O <=> Hydroxymethylbilane + 4 Ammonia (R00084, EC 2.5.1.61). Catalysed by hydroxymethylbilane synthase: AFA91_00425.
Step 5: Hydroxymethylbilane <=> Uroporphyrinogen III. Hydroxymethylbilane <=> Uroporphyrinogen III + H2O (R03165, EC 4.2.1.75). Catalysed by uroporphyrinogen-III synthase: AFA91_09080; uroporphyrinogen III methyltransferase / synthase: AFA91_00420.
Step 6: Uroporphyrinogen III <=> Coproporphyrinogen III. Uroporphyrinogen III <=> Coproporphyrinogen III + 4 CO2 (R03197, EC 4.1.1.37). Catalysed by uroporphyrinogen decarboxylase: AFA91_25585.
Step 7: Coproporphyrinogen III <=> Coproporphyrin III. Coproporphyrinogen III + 3 Oxygen <=> Coproporphyrin III + 3 Hydrogen peroxide (R04178, EC 1.3.3.15). Catalysed by protoporphyrinogen/coproporphyrinogen III oxidase: AFA91_25580.
Step 8: Coproporphyrin III <=> Fe-coproporphyrin III. Fe-coproporphyrin III + 2 H+ <=> Coproporphyrin III + Fe2+ (R11329, EC 4.99.1.9). Catalysed by protoporphyrin/coproporphyrin ferrochelatase: AFA91_24100.
Step 9: Fe-coproporphyrin III <=> Heme. Fe-coproporphyrin III + 2 Hydrogen peroxide <=> Heme + 2 CO2 + 4 H2O (R11522, EC 1.3.98.5). Catalysed by hydrogen peroxide-dependent heme synthase: AFA91_25575.

Reaction sequence 15:
Step 1: ADP <=> dADP. dADP + Thioredoxin disulfide + H2O <=> Thioredoxin + ADP (R02017, EC 1.17.4.1). Catalysed by ribonucleoside-diphosphate reductase alpha chain: AFA91_28035; ribonucleoside-diphosphate reductase beta chain: AFA91_08625, AFA91_27980.
Step 2: dADP <=> dATP. ATP + dADP <=> ADP + dATP (R01137, EC 2.7.4.6). Catalysed by nucleoside-diphosphate kinase: AFA91_17410.
Step 3: New starting compound: GDP <=> dGDP. dGDP + Thioredoxin disulfide + H2O <=> GDP + Thioredoxin (R02019, EC 1.17.4.1). Catalysed by ribonucleoside-diphosphate reductase alpha chain: AFA91_28035; ribonucleoside-diphosphate reductase beta chain: AFA91_08625, AFA91_27980.
Step 4: dGDP <=> dGTP. ATP + dGDP <=> ADP + dGTP (R01857, EC 2.7.4.6). Catalysed by nucleoside-diphosphate kinase: AFA91_17410.
Step 5: New starting compound: CDP <=> dCDP. dCDP + Thioredoxin disulfide + H2O <=> Thioredoxin + CDP (R02024, EC 1.17.4.1). Catalysed by ribonucleoside-diphosphate reductase alpha chain: AFA91_28035; ribonucleoside-diphosphate reductase beta chain: AFA91_08625, AFA91_27980.
Step 6: dCDP <=> dCTP. ATP + dCDP <=> ADP + dCTP (R02326, EC 2.7.4.6). Catalysed by nucleoside-diphosphate kinase: AFA91_17410.
Step 7: New starting compound: UDP <=> dUDP. dUDP + Thioredoxin disulfide + H2O <=> Thioredoxin + UDP (R02018, EC 1.17.4.1). Catalysed by ribonucleoside-diphosphate reductase alpha chain: AFA91_28035; ribonucleoside-diphosphate reductase beta chain: AFA91_08625, AFA91_27980.
Step 8: dUDP <=> dUTP. ATP + dUDP <=> ADP + dUTP (R02331, EC 2.7.4.6). Catalysed by nucleoside-diphosphate kinase: AFA91_17410.

Reaction sequence 16:
Step 1: L-Glutamyl-tRNA(Glu) <=> (S)-4-Amino-5-oxopentanoate. Reaction R04109 (AFA91_00430), as in step 1 of reaction sequence 14.
Step 2: (S)-4-Amino-5-oxopentanoate <=> 5-Aminolevulinate. Reaction R02272 (AFA91_00355, AFA91_00500, AFA91_02285, AFA91_10925, AFA91_19895), as in step 2 of reaction sequence 14.
Step 3: 5-Aminolevulinate <=> Porphobilinogen. Reaction R00036 (AFA91_00415), as in step 3 of reaction sequence 14.
Step 4: Porphobilinogen <=> Hydroxymethylbilane. Reaction R00084 (AFA91_00425), as in step 4 of reaction sequence 14.
Step 5: Hydroxymethylbilane <=> Uroporphyrinogen III. Reaction R03165 (AFA91_09080, AFA91_00420), as in step 5 of reaction sequence 14.
Step 6: Uroporphyrinogen III <=> Precorrin 2. 2 S-Adenosyl-L-methionine + Uroporphyrinogen III <=> 2 S-Adenosyl-L-homocysteine + Precorrin 2 (R03194, EC 2.1.1.107). Catalysed by uroporphyrin-III C-methyltransferase / precorrin-2 dehydrogenase / sirohydrochlorin ferrochelatase: AFA91_26420; uroporphyrinogen III methyltransferase / synthase: AFA91_00420.
Step 7: Precorrin 2 <=> Sirohydrochlorin. Precorrin 2 + NAD+ <=> Sirohydrochlorin + NADH + H+ (R03947, EC 1.3.1.76). Catalysed by uroporphyrin-III C-methyltransferase / precorrin-2 dehydrogenase / sirohydrochlorin ferrochelatase: AFA91_26420.
Step 8: Sirohydrochlorin <=> Siroheme. Siroheme + 2 H+ <=> Fe2+ + Sirohydrochlorin (R02864, EC 4.99.1.4). Catalysed by uroporphyrin-III C-methyltransferase / precorrin-2 dehydrogenase / sirohydrochlorin ferrochelatase: AFA91_26420.

Reaction sequence 17:
Step 1: Phosphoenolpyruvate + D-Erythrose 4-phosphate <=> 2-Dehydro-3-deoxy-D-arabino-heptonate 7-phosphate. Phosphoenolpyruvate + D-Erythrose 4-phosphate + H2O <=> 2-Dehydro-3-deoxy-D-arabino-heptonate 7-phosphate + Orthophosphate (R01826, EC 2.5.1.54). Catalysed by 3-deoxy-7-phosphoheptulonate synthase: AFA91_18880, AFA91_25480.
Step 2: 2-Dehydro-3-deoxy-D-arabino-heptonate 7-phosphate <=> 3-Dehydroquinate. 2-Dehydro-3-deoxy-D-arabino-heptonate 7-phosphate <=> 3-Dehydroquinate + Orthophosphate (R03083, EC 4.2.3.4). Catalysed by 3-dehydroquinate synthase: AFA91_24665.
Step 3: 3-Dehydroquinate <=> 3-Dehydroshikimate. 3-Dehydroquinate <=> 3-Dehydroshikimate + H2O (R03084, EC 4.2.1.10). Catalysed by 3-dehydroquinate dehydratase II: AFA91_29350.
Step 4: 3-Dehydroshikimate <=> Shikimate. Shikimate + NADP+ <=> 3-Dehydroshikimate + NADPH + H+ (R02413, EC 1.1.1.25). Catalysed by shikimate dehydrogenase: AFA91_13425.
Step 5: Shikimate <=> Shikimate 3-phosphate. ATP + Shikimate <=> ADP + Shikimate 3-phosphate (R02412, EC 2.7.1.71). Catalysed by shikimate kinase: AFA91_24670.
Step 6: Shikimate 3-phosphate <=> 5-O-(1-Carboxyvinyl)-3-phosphoshikimate. Phosphoenolpyruvate + Shikimate 3-phosphate <=> Orthophosphate + 5-O-(1-Carboxyvinyl)-3-phosphoshikimate (R03460, EC 2.5.1.19). Catalysed by 3-phosphoshikimate 1-carboxyvinyltransferase: AFA91_29470.
Step 7: 5-O-(1-Carboxyvinyl)-3-phosphoshikimate <=> Chorismate. 5-O-(1-Carboxyvinyl)-3-phosphoshikimate <=> Chorismate + Orthophosphate (R01714, EC 4.2.3.5). Catalysed by chorismate synthase: AFA91_24675.

Reaction sequence 18 (genes listed for only part of it):
Step 1: trans-Cinnamate <=> cis-3-(3-Carboxyethenyl)-3,5-cyclohexadiene-1,2-diol. trans-Cinnamate + Oxygen + NADH + H+ <=> cis-3-(3-Carboxyethenyl)-3,5-cyclohexadiene-1,2-diol + NAD+ (R06783, EC 1.14.12.19). Catalysed by 3-phenylpropionate/trans-cinnamate dioxygenase ferredoxin reductase component: AFA91_19865, AFA91_21905, AFA91_26610, AFA91_31600; 3-phenylpropionate/trans-cinnamate dioxygenase ferredoxin component: AFA91_31590.
Step 2: cis-3-(3-Carboxyethenyl)-3,5-cyclohexadiene-1,2-diol <=> trans-2,3-Dihydroxycinnamate. Reaction R06785. No gene is listed for this step.
Step 3: From the substrate of step 1: trans-Cinnamate <=> trans-3-Hydroxycinnamate. Reaction R06781. No gene is listed for this step.
Step 4: trans-3-Hydroxycinnamate <=> trans-2,3-Dihydroxycinnamate. trans-3-Hydroxycinnamate + Oxygen + NADH + H+ <=> trans-2,3-Dihydroxycinnamate + H2O + NAD+ (R06787, EC 1.14.13.127). Catalysed by 3-(3-hydroxy-phenyl)propionate hydroxylase: AFA91_16185.
Step 5: trans-2,3-Dihydroxycinnamate <=> 2-Hydroxy-6-ketononatrienedioate. trans-2,3-Dihydroxycinnamate + Oxygen <=> 2-Hydroxy-6-ketononatrienedioate (R06788, EC 1.13.11.16). Catalysed by 2,3-dihydroxyphenylpropionate 1,2-dioxygenase: mhpB (AFA91_16190).
Step 6: 2-Hydroxy-6-ketononatrienedioate <=> 2-Hydroxy-2,4-pentadienoate. 2-Hydroxy-6-ketononatrienedioate + H2O <=> 2-Hydroxy-2,4-pentadienoate + Fumarate (R06789, EC 3.7.1.14). Catalysed by 2-hydroxy-6-oxonona-2,4-dienedioate hydrolase: AFA91_16180.
Step 7: 2-Hydroxy-2,4-pentadienoate <=> 4-Hydroxy-2-oxopentanoate. 2-Hydroxy-2,4-pentadienoate + H2O <=> 4-Hydroxy-2-oxopentanoate (R02601, EC 4.2.1.80). Catalysed by 2-keto-4-pentenoate hydratase: AFA91_00045, AFA91_11070, AFA91_18395.
Step 8: 4-Hydroxy-2-oxopentanoate <=> Acetaldehyde. Acetaldehyde + Pyruvate <=> 4-Hydroxy-2-oxopentanoate (R00750, EC 4.1.3.39). Catalysed by 4-hydroxy 2-oxovalerate aldolase: AFA91_00035, AFA91_00925, AFA91_11080, AFA91_19720.
Step 9: Acetaldehyde <=> Acetyl-CoA. Acetaldehyde + CoA + NAD+ <=> Acetyl-CoA + NADH + H+ (R00228, EC 1.2.1.10). Catalysed by acetaldehyde dehydrogenase / alcohol dehydrogenase: AFA91_08165; acetaldehyde dehydrogenase: AFA91_00040, AFA91_00930, AFA91_08735, AFA91_11075, AFA91_19715.

Reaction sequence 19:
Step 1: UDP <=> dUDP. Reaction R02018 (AFA91_28035, AFA91_08625, AFA91_27980), as in step 7 of reaction sequence 15.
Step 2: dUDP <=> dUTP. Reaction R02331 (AFA91_17410), as in step 8 of reaction sequence 15.
Step 3: dUTP <=> dUMP. dUTP + H2O <=> dUMP + Diphosphate (R02100, EC 3.6.1.23). Catalysed by dUTP diphosphatase: AFA91_25665.

Name of this pathway: Metabolic pathways - Mycolicibacterium goodii
KEGG pathway mgo01100
